# Phenylalanine, tyrosine and tryptophan biosynthesis - Bacillus pumilus MTCC B6033
KEGG pathway bpum00400
Organism: Bacillus pumilus MTCC B6033 (Prokaryotes > Bacteria > Bacilli > Bacillus)
Projected from a reference pathway through KEGG orthologs, so not all of it need apply to this organism.
Only part of this genome's gene assignments is listed here.
Class: Metabolism > Amino acid metabolism

[Shikimate pathway, phosphoenolpyruvate + erythrose-4P => chorismate (module M00022, complete in this genome)]
1) Phosphoenolpyruvate + D-Erythrose 4-phosphate => 2-Dehydro-3-deoxy-D-arabino-heptonate 7-phosphate. Phosphoenolpyruvate + D-Erythrose 4-phosphate + H2O <=> 2-Dehydro-3-deoxy-D-arabino-heptonate 7-phosphate + Orthophosphate (R01826, EC 2.5.1.54). Catalysed by 3-deoxy-7-phosphoheptulonate synthase / chorismate mutase: BW16_14155.
2) 2-Dehydro-3-deoxy-D-arabino-heptonate 7-phosphate => 3-Dehydroquinate. 2-Dehydro-3-deoxy-D-arabino-heptonate 7-phosphate <=> 3-Dehydroquinate + Orthophosphate (R03083, EC 4.2.3.4). Catalysed by 3-dehydroquinate synthase: BW16_10915.
3) 3-Dehydroquinate <=> 3-Dehydroshikimate. 3-Dehydroquinate <=> 3-Dehydroshikimate + H2O (R03084, EC 4.2.1.10). Catalysed by 3-dehydroquinate dehydratase I: BW16_01825; 3-dehydroquinate dehydratase II: BW16_11810.
4) 3-Dehydroshikimate <=> Shikimate. Shikimate + NADP+ <=> 3-Dehydroshikimate + NADPH + H+ (R02413, EC 1.1.1.25). Catalysed by shikimate dehydrogenase: BW16_12430.
5) Shikimate => Shikimate 3-phosphate. ATP + Shikimate <=> ADP + Shikimate 3-phosphate (R02412, EC 2.7.1.71). Catalysed by shikimate kinase: BW16_01860.
6) Shikimate 3-phosphate <=> 5-O-(1-Carboxyvinyl)-3-phosphoshikimate. Phosphoenolpyruvate + Shikimate 3-phosphate <=> Orthophosphate + 5-O-(1-Carboxyvinyl)-3-phosphoshikimate (R03460, EC 2.5.1.19). Catalysed by 3-phosphoshikimate 1-carboxyvinyltransferase: BW16_10865.
7) 5-O-(1-Carboxyvinyl)-3-phosphoshikimate => Chorismate. 5-O-(1-Carboxyvinyl)-3-phosphoshikimate <=> Chorismate + Orthophosphate (R01714, EC 4.2.3.5). Catalysed by chorismate synthase: BW16_10920.

[Tryptophan biosynthesis, chorismate => tryptophan (module M00023, partly present)]
1) Chorismate => Anthranilate. Chorismate + Ammonia <=> Anthranilate + Pyruvate + H2O (R00985, EC 4.1.3.27). Catalysed by anthranilate synthase component I: BW16_10905. Alternatively: Chorismate + L-Glutamine <=> Anthranilate + Pyruvate + L-Glutamate (R00986, EC 4.1.3.27). Catalysed by anthranilate synthase component I: BW16_10905.
2) Anthranilate <=> N-(5-Phospho-D-ribosyl)anthranilate. N-(5-Phospho-D-ribosyl)anthranilate + Diphosphate <=> Anthranilate + 5-Phospho-alpha-D-ribose 1-diphosphate (R01073, EC 2.4.2.18). Catalysed by anthranilate phosphoribosyltransferase: trpD (BW16_10900).
3) N-(5-Phospho-D-ribosyl)anthranilate <=> 1-(2-Carboxyphenylamino)-1-deoxy-D-ribulose 5-phosphate (R03509, EC 5.3.1.24). Catalysed by phosphoribosylanthranilate isomerase: BW16_10890.
4) 1-(2-Carboxyphenylamino)-1-deoxy-D-ribulose 5-phosphate <=> Indoleglycerol phosphate. 1-(2-Carboxyphenylamino)-1-deoxy-D-ribulose 5-phosphate <=> Indoleglycerol phosphate + CO2 + H2O (R03508, EC 4.1.1.48). Catalysed by indole-3-glycerol phosphate synthase: BW16_10895.
5) Indoleglycerol phosphate <=> L-Tryptophan. L-Serine + Indoleglycerol phosphate <=> L-Tryptophan + D-Glyceraldehyde 3-phosphate + H2O (R02722, EC 4.2.1.20). Catalysed by tryptophan synthase alpha chain: BW16_10880; tryptophan synthase beta chain: BW16_10885.

[Phenylalanine biosynthesis, chorismate => phenylpyruvate => phenylalanine (module M00024, partly present)]
1) Chorismate <=> Prephenate (R01715, EC 5.4.99.5). Catalysed by chorismate mutase: BW16_10910; chorismate mutase: BW16_13165; 3-deoxy-7-phosphoheptulonate synthase / chorismate mutase: BW16_14155.
2) Prephenate => Phenylpyruvate. Prephenate <=> Phenylpyruvate + H2O + CO2 (R01373, EC 4.2.1.51). Catalysed by prephenate dehydratase: BW16_13160.
3) Phenylpyruvate <=> L-Phenylalanine. L-Phenylalanine + 2-Oxoglutarate <=> Phenylpyruvate + L-Glutamate (R00694, EC 2.6.1.9). Catalysed by histidinol-phosphate aminotransferase: BW16_10875.

[Tyrosine biosynthesis, chorismate => HPP => tyrosine (module M00025, partly present)]
1) Chorismate <=> Prephenate. Reaction R01715 (BW16_10910, BW16_13165, BW16_14155), as in step 1 of module M00024.
2) Prephenate <=> 3-(4-Hydroxyphenyl)pyruvate. Prephenate + NAD+ <=> 3-(4-Hydroxyphenyl)pyruvate + CO2 + NADH + H+ (R01728, EC 1.3.1.12). Catalysed by prephenate dehydrogenase: BW16_10870.
3) 3-(4-Hydroxyphenyl)pyruvate <=> L-Tyrosine. L-Tyrosine + 2-Oxoglutarate <=> 3-(4-Hydroxyphenyl)pyruvate + L-Glutamate (R00734, EC 2.6.1.9). Catalysed by histidinol-phosphate aminotransferase: BW16_10875.

[Further reactions]
- L-Arogenate => L-Phenylalanine. L-Arogenate <=> L-Phenylalanine + H2O + CO2 (R00691, EC 4.2.1.51). Catalysed by prephenate dehydratase: BW16_13160.
- Indoleglycerol phosphate <=> Indole. Indoleglycerol phosphate <=> Indole + D-Glyceraldehyde 3-phosphate (R02340, EC 4.2.1.20). Catalysed by tryptophan synthase alpha chain: BW16_10880; tryptophan synthase beta chain: BW16_10885.
- Indole => L-Tryptophan. L-Serine + Indole <=> L-Tryptophan + H2O (R00674, EC 4.2.1.20). Catalysed by tryptophan synthase alpha chain: BW16_10880; tryptophan synthase beta chain: BW16_10885.

[Modules complete in this genome]
- Shikimate pathway, phosphoenolpyruvate + erythrose-4P => chorismate (M00022)
